One subsystem of Flavobacterium_sp__S21_bc17__testmultiplegenomes_RAST_fbamodel_SEED_model (TheMEMOLab/SalmonMicrobialGenomeAtlas_SMGA), a genome-scale metabolic model of Flavobacterium sp.: 85 reactions and 81 genes.
The model file names no subsystems; reactions are grouped by the subsystem or pathway that their identifiers have in BiGG, VMH, KEGG or MetaCyc, so a group may be only a fragment of its pathway.

1. nitrite transport in via proton symport reversible
   H+ [extracellular_0] + Nitrite [extracellular_0] <=> H+ [cytosol_0] + Nitrite [cytosol_0]
   Genes: Flavobacterium_sp._S21_bc17__testmultiplegenomes.RAST.CDS.1053

2. hydrogenase (ubiquinone-8: 2 protons) (periplasm), EC 1.18.99.1
   2 H+ [cytosol_0] + H2 [cytosol_0] + Ubiquinone-8 [cytosol_0] => 2 H+ [extracellular_0] + Ubiquinol-8 [cytosol_0]
   Genes: Flavobacterium_sp._S21_bc17__testmultiplegenomes.RAST.CDS.2357

3. Ammonia transport via diffusion
   NH3 [extracellular_0] <=> NH3 [cytosol_0]
   Genes: Flavobacterium_sp._S21_bc17__testmultiplegenomes.RAST.CDS.1066 or Flavobacterium_sp._S21_bc17__testmultiplegenomes.RAST.CDS.2252

4. phosphate transporting ATPase, EC 3.6.3.27, 3.A.1.7.-, 7.3.2.1
   H2O [cytosol_0] + ATP [cytosol_0] + Phosphate [extracellular_0] => ADP [cytosol_0] + 2 Phosphate [cytosol_0] + H+ [cytosol_0]
   Genes: Flavobacterium_sp._S21_bc17__testmultiplegenomes.RAST.CDS.3403 or Flavobacterium_sp._S21_bc17__testmultiplegenomes.RAST.CDS.3402 or Flavobacterium_sp._S21_bc17__testmultiplegenomes.RAST.CDS.3399 or (Flavobacterium_sp._S21_bc17__testmultiplegenomes.RAST.CDS.1248 or Flavobacterium_sp._S21_bc17__testmultiplegenomes.RAST.CDS.3502 or Flavobacterium_sp._S21_bc17__testmultiplegenomes.RAST.CDS.80) or (Flavobacterium_sp._S21_bc17__testmultiplegenomes.RAST.CDS.3400 or Flavobacterium_sp._S21_bc17__testmultiplegenomes.RAST.CDS.3401)

5. NADH dehydrogenase (ubiquinone-8 & 3.5 protons), EC 1.6.5.3
   NADH [cytosol_0] + 4.5 H+ [cytosol_0] + Ubiquinone-8 [cytosol_0] => NAD [cytosol_0] + 3.5 H+ [extracellular_0] + Ubiquinol-8 [cytosol_0]
   Genes: Flavobacterium_sp._S21_bc17__testmultiplegenomes.RAST.CDS.23 and Flavobacterium_sp._S21_bc17__testmultiplegenomes.RAST.CDS.21 and Flavobacterium_sp._S21_bc17__testmultiplegenomes.RAST.CDS.17 and Flavobacterium_sp._S21_bc17__testmultiplegenomes.RAST.CDS.16 and Flavobacterium_sp._S21_bc17__testmultiplegenomes.RAST.CDS.12 and Flavobacterium_sp._S21_bc17__testmultiplegenomes.RAST.CDS.19 and Flavobacterium_sp._S21_bc17__testmultiplegenomes.RAST.CDS.24 and Flavobacterium_sp._S21_bc17__testmultiplegenomes.RAST.CDS.13 and Flavobacterium_sp._S21_bc17__testmultiplegenomes.RAST.CDS.20 and Flavobacterium_sp._S21_bc17__testmultiplegenomes.RAST.CDS.15 and Flavobacterium_sp._S21_bc17__testmultiplegenomes.RAST.CDS.22 and Flavobacterium_sp._S21_bc17__testmultiplegenomes.RAST.CDS.18 and Flavobacterium_sp._S21_bc17__testmultiplegenomes.RAST.CDS.25 and Flavobacterium_sp._S21_bc17__testmultiplegenomes.RAST.CDS.14

6. Inorganic phosphate transporter, EC 2.A.20.-.-
   Phosphate [cytosol_0] + H+ [cytosol_0] => Phosphate [extracellular_0] + H+ [extracellular_0]
   Genes: Flavobacterium_sp._S21_bc17__testmultiplegenomes.RAST.CDS.2213

7. nitrate transport in via proton symport
   H+ [extracellular_0] + Nitrate [extracellular_0] => H+ [cytosol_0] + Nitrate [cytosol_0]
   Genes: Flavobacterium_sp._S21_bc17__testmultiplegenomes.RAST.CDS.1053

8. Nitrate reductase (Menaquinol-8) (periplasm)
   2 H+ [cytosol_0] + Nitrate [cytosol_0] + Menaquinol 8 [cytosol_0] => H2O [cytosol_0] + 2 H+ [extracellular_0] + Nitrite [cytosol_0] + Menaquinone 8 [cytosol_0]
   Genes: Flavobacterium_sp._S21_bc17__testmultiplegenomes.RAST.CDS.1046 or (Flavobacterium_sp._S21_bc17__testmultiplegenomes.RAST.CDS.1059 or Flavobacterium_sp._S21_bc17__testmultiplegenomes.RAST.CDS.1058)

9. Nitrate reductase (Ubiquinol-8) (periplasm), EC 1.7.99.4
   2 H+ [cytosol_0] + Nitrate [cytosol_0] + Ubiquinol-8 [cytosol_0] => H2O [cytosol_0] + 2 H+ [extracellular_0] + Nitrite [cytosol_0] + Ubiquinone-8 [cytosol_0]
   Genes: Flavobacterium_sp._S21_bc17__testmultiplegenomes.RAST.CDS.1046

10. Nitrate reductase cytochrome-c type (2 protons translocated)
   3 H+ [extracellular_0] + Nitrate [cytosol_0] + Cytochrome-C-red [cytosol_0] => H2O [cytosol_0] + Nitrite [cytosol_0] + Cytochrome-C-ox [cytosol_0]
   Genes: Flavobacterium_sp._S21_bc17__testmultiplegenomes.RAST.CDS.1046 or (Flavobacterium_sp._S21_bc17__testmultiplegenomes.RAST.CDS.1058 or Flavobacterium_sp._S21_bc17__testmultiplegenomes.RAST.CDS.1059)

11. cytochrome-c reductase (ubiquinol: 2 protons)
   2 Cytochrome-C-ox [cytosol_0] + Ubiquinol-8 [cytosol_0] => 2 H+ [extracellular_0] + 2 Cytochrome-C-red [cytosol_0] + Ubiquinone-8 [cytosol_0]
   Genes: unknown gene

12. cytochrome-c oxidase (2 protons translocated)
   0.5 O2 [cytosol_0] + Cytochrome-C-red [cytosol_0] + 6 H+ [cytosol_0] => H2O [cytosol_0] + 4 H+ [extracellular_0] + Cytochrome-C-ox [cytosol_0]
   Genes: unknown gene

13. sulfate transport in via proton symport, EC 2.A.53.-.-
   Sulfate [extracellular_0] + H+ [extracellular_0] <=> Sulfate [cytosol_0] + H+ [cytosol_0]
   Genes: Flavobacterium_sp._S21_bc17__testmultiplegenomes.RAST.CDS.2691

14. O2 transport via diffusion
   O2 [extracellular_0] => O2 [cytosol_0]
   Genes: unknown gene

15. CO2 transporter via diffusion
   CO2 [extracellular_0] <=> CO2 [cytosol_0]
   Genes: unknown gene

16. Methane Transport
   Methane [extracellular_0] <=> Methane [cytosol_0]
   Genes: unknown gene

17. Proton sodium antiport
   2 H+ [cytosol_0] + Na+ [extracellular_0] <=> 2 H+ [extracellular_0] + Na+ [cytosol_0]
   Genes: Flavobacterium_sp._S21_bc17__testmultiplegenomes.RAST.CDS.1232 or (Flavobacterium_sp._S21_bc17__testmultiplegenomes.RAST.CDS.2672 or Flavobacterium_sp._S21_bc17__testmultiplegenomes.RAST.CDS.571) or Flavobacterium_sp._S21_bc17__testmultiplegenomes.RAST.CDS.3315 or Flavobacterium_sp._S21_bc17__testmultiplegenomes.RAST.CDS.2282 or Flavobacterium_sp._S21_bc17__testmultiplegenomes.RAST.CDS.3918 or (Flavobacterium_sp._S21_bc17__testmultiplegenomes.RAST.CDS.2424 or Flavobacterium_sp._S21_bc17__testmultiplegenomes.RAST.CDS.1468) or Flavobacterium_sp._S21_bc17__testmultiplegenomes.RAST.CDS.3123 or Flavobacterium_sp._S21_bc17__testmultiplegenomes.RAST.CDS.210

18. hydrogen transport via diffusion (extracellular to periplasm)
   H2 [cytosol_0] <=> H2 [extracellular_0]
   Genes: unknown gene

19. H2Ot5
   H2O [extracellular_0] <=> H2O [cytosol_0]
   Genes: unknown gene

20. D glucose transport via PEP Pyr PTS
   D-Glucose [extracellular_0] + Phosphoenolpyruvate [cytosol_0] => Pyruvate [cytosol_0] + D-glucose-6-phosphate [cytosol_0]
   Genes: unknown gene

21. Lead (Pb+2) ABC transporter
   H2O [cytosol_0] + ATP [cytosol_0] + Pb [cytosol_0] => ADP [cytosol_0] + Phosphate [cytosol_0] + H+ [cytosol_0] + Pb [extracellular_0]
   Genes: Flavobacterium_sp._S21_bc17__testmultiplegenomes.RAST.CDS.1572 or Flavobacterium_sp._S21_bc17__testmultiplegenomes.RAST.CDS.935 or Flavobacterium_sp._S21_bc17__testmultiplegenomes.RAST.CDS.1509 or Flavobacterium_sp._S21_bc17__testmultiplegenomes.RAST.CDS.1576 or Flavobacterium_sp._S21_bc17__testmultiplegenomes.RAST.CDS.1517 or Flavobacterium_sp._S21_bc17__testmultiplegenomes.RAST.CDS.1537 or Flavobacterium_sp._S21_bc17__testmultiplegenomes.RAST.CDS.3224 or Flavobacterium_sp._S21_bc17__testmultiplegenomes.RAST.CDS.1205

22. arsenobetaine transport in via proton symport
   H+ [extracellular_0] + ARSENOBETAINE [extracellular_0] <=> H+ [cytosol_0] + ARSENOBETAINE [cytosol_0]
   Genes: Flavobacterium_sp._S21_bc17__testmultiplegenomes.RAST.CDS.1298 or Flavobacterium_sp._S21_bc17__testmultiplegenomes.RAST.CDS.1299

23. phosphate ABC transporter permease protein
   PPi [cytosol_0] + H+ [cytosol_0] => PPi [extracellular_0] + H+ [extracellular_0]
   Genes: Flavobacterium_sp._S21_bc17__testmultiplegenomes.RAST.CDS.2213

24. Cadmium translocating P type ATPase, EC 3.6.3.3, 3.6.3.46, 3.A.3.-.-
   H2O [cytosol_0] + ATP [cytosol_0] + Cd2+ [cytosol_0] => ADP [cytosol_0] + Phosphate [cytosol_0] + H+ [cytosol_0] + Cd2+ [extracellular_0]
   Genes: Flavobacterium_sp._S21_bc17__testmultiplegenomes.RAST.CDS.1205 or Flavobacterium_sp._S21_bc17__testmultiplegenomes.RAST.CDS.3224 or Flavobacterium_sp._S21_bc17__testmultiplegenomes.RAST.CDS.1537 or Flavobacterium_sp._S21_bc17__testmultiplegenomes.RAST.CDS.1517 or Flavobacterium_sp._S21_bc17__testmultiplegenomes.RAST.CDS.1576 or Flavobacterium_sp._S21_bc17__testmultiplegenomes.RAST.CDS.1572 or Flavobacterium_sp._S21_bc17__testmultiplegenomes.RAST.CDS.935 or Flavobacterium_sp._S21_bc17__testmultiplegenomes.RAST.CDS.1509

25. Cob(1)alamin transport via ABC system (periplasm), EC 3.6.3.33
   H2O [cytosol_0] + ATP [cytosol_0] + Cbl [extracellular_0] => ADP [cytosol_0] + Phosphate [cytosol_0] + H+ [cytosol_0] + Cbl [cytosol_0]
   Genes: Flavobacterium_sp._S21_bc17__testmultiplegenomes.RAST.CDS.758 or Flavobacterium_sp._S21_bc17__testmultiplegenomes.RAST.CDS.756 or Flavobacterium_sp._S21_bc17__testmultiplegenomes.RAST.CDS.755 or Flavobacterium_sp._S21_bc17__testmultiplegenomes.RAST.CDS.754

26. oligopeptide transporting ATPase, EC 3.6.3.23, 3.A.1.5.-
   H2O [cytosol_0] + ATP [cytosol_0] + Cys-Gly [extracellular_0] => ADP [cytosol_0] + Phosphate [cytosol_0] + H+ [cytosol_0] + Cys-Gly [cytosol_0]
   Genes: Flavobacterium_sp._S21_bc17__testmultiplegenomes.RAST.CDS.223 or Flavobacterium_sp._S21_bc17__testmultiplegenomes.RAST.CDS.2906 or Flavobacterium_sp._S21_bc17__testmultiplegenomes.RAST.CDS.2481 or Flavobacterium_sp._S21_bc17__testmultiplegenomes.RAST.CDS.3814

27. Xanthosine transport via proton symport
   H+ [extracellular_0] + Xanthosine [extracellular_0] <=> H+ [cytosol_0] + Xanthosine [cytosol_0]
   Genes: Flavobacterium_sp._S21_bc17__testmultiplegenomes.RAST.CDS.1987

28. potassium irreversible transport via proton symporter, EC 2.A.37.-.-
   H+ [extracellular_0] + K+ [extracellular_0] <=> H+ [cytosol_0] + K+ [cytosol_0]
   Genes: Flavobacterium_sp._S21_bc17__testmultiplegenomes.RAST.CDS.2677

29. NMN permease (periplasm)
   Nicotinamide ribonucleotide [extracellular_0] <=> Nicotinamide ribonucleotide [cytosol_0]
   Genes: Flavobacterium_sp._S21_bc17__testmultiplegenomes.RAST.CDS.3335

30. cytochrome oxidase bo3 (ubiquinol-8: 2.5 protons)
   0.5 O2 [cytosol_0] + 2.5 H+ [cytosol_0] + Ubiquinol-8 [cytosol_0] => H2O [cytosol_0] + 2.5 H+ [extracellular_0] + Ubiquinone-8 [cytosol_0]
   Genes: (Flavobacterium_sp._S21_bc17__testmultiplegenomes.RAST.CDS.2357 and Flavobacterium_sp._S21_bc17__testmultiplegenomes.RAST.CDS.2356) or Flavobacterium_sp._S21_bc17__testmultiplegenomes.RAST.CDS.3491

31. D-xylose transport in via proton symport
   H+ [extracellular_0] + Xylose [extracellular_0] <=> H+ [cytosol_0] + Xylose [cytosol_0]
   Genes: Flavobacterium_sp._S21_bc17__testmultiplegenomes.RAST.CDS.682

32. K plus importing ATPase, EC 3.6.3.10, 3.6.3.12, 7.2.2.d
   H2O [cytosol_0] + ATP [cytosol_0] + K+ [extracellular_0] => ADP [cytosol_0] + Phosphate [cytosol_0] + H+ [cytosol_0] + K+ [cytosol_0]
   Genes: Flavobacterium_sp._S21_bc17__testmultiplegenomes.RAST.CDS.1495 or Flavobacterium_sp._S21_bc17__testmultiplegenomes.RAST.CDS.1496 or Flavobacterium_sp._S21_bc17__testmultiplegenomes.RAST.CDS.1494

33. iron (II) transport via diffusion (extracellular to periplasm)
   Fe2+ [cytosol_0] <=> Fe2+ [extracellular_0]
   Genes: Flavobacterium_sp._S21_bc17__testmultiplegenomes.RAST.CDS.3843

34. ATP phosphohydrolase ferric ion transporting, EC 3.6.3.30, 7.2.2.e
   H2O [cytosol_0] + ATP [cytosol_0] + fe3 [extracellular_0] => ADP [cytosol_0] + Phosphate [cytosol_0] + H+ [cytosol_0] + fe3 [cytosol_0]
   Genes: unknown gene

35. Glycine betaine transport via proton symport reversible, EC 2.A.1.6.-
   H+ [extracellular_0] + BET [extracellular_0] <=> H+ [cytosol_0] + BET [cytosol_0]
   Genes: Flavobacterium_sp._S21_bc17__testmultiplegenomes.RAST.CDS.1298 or Flavobacterium_sp._S21_bc17__testmultiplegenomes.RAST.CDS.1299

36. manganese transport in via proton symport, EC 2.A.55.-.-
   Mn2+ [extracellular_0] + H+ [extracellular_0] => Mn2+ [cytosol_0] + H+ [cytosol_0]
   Genes: Flavobacterium_sp._S21_bc17__testmultiplegenomes.RAST.CDS.3839

37. cobalt (Co+2) transport via diffusion (extracellular to periplasm)
   Co2+ [cytosol_0] <=> Co2+ [extracellular_0]
   Genes: Flavobacterium_sp._S21_bc17__testmultiplegenomes.RAST.CDS.2506 or Flavobacterium_sp._S21_bc17__testmultiplegenomes.RAST.CDS.613

38. chloride (Cl-1) transport via diffusion (extracellular to periplasm)
   Cl- [cytosol_0] <=> Cl- [extracellular_0]
   Genes: Flavobacterium_sp._S21_bc17__testmultiplegenomes.RAST.CDS.1964 or Flavobacterium_sp._S21_bc17__testmultiplegenomes.RAST.CDS.1964

39. Mercury (Hg+2) ABC transporter (periplasm)
   H2O [cytosol_0] + ATP [cytosol_0] + Hg2+ [cytosol_0] => ADP [cytosol_0] + Phosphate [cytosol_0] + H+ [cytosol_0] + Hg2+ [extracellular_0]
   Genes: Flavobacterium_sp._S21_bc17__testmultiplegenomes.RAST.CDS.1537 or Flavobacterium_sp._S21_bc17__testmultiplegenomes.RAST.CDS.1517 or Flavobacterium_sp._S21_bc17__testmultiplegenomes.RAST.CDS.1576 or Flavobacterium_sp._S21_bc17__testmultiplegenomes.RAST.CDS.1572 or Flavobacterium_sp._S21_bc17__testmultiplegenomes.RAST.CDS.935 or Flavobacterium_sp._S21_bc17__testmultiplegenomes.RAST.CDS.1509 or Flavobacterium_sp._S21_bc17__testmultiplegenomes.RAST.CDS.1205 or Flavobacterium_sp._S21_bc17__testmultiplegenomes.RAST.CDS.3224

40. cytochrome oxidase bd (menaquinol-8: 2 protons) (periplasm)
   0.5 O2 [cytosol_0] + 2 H+ [cytosol_0] + Menaquinol 8 [cytosol_0] => H2O [cytosol_0] + 2 H+ [extracellular_0] + Menaquinone 8 [cytosol_0]
   Genes: Flavobacterium_sp._S21_bc17__testmultiplegenomes.RAST.CDS.3491 or Flavobacterium_sp._S21_bc17__testmultiplegenomes.RAST.CDS.2356 or Flavobacterium_sp._S21_bc17__testmultiplegenomes.RAST.CDS.2357

41. Vitamin ABC transport
   H2O [cytosol_0] + ATP [cytosol_0] + Vitamin B12 [extracellular_0] => ADP [cytosol_0] + Phosphate [cytosol_0] + H+ [cytosol_0] + Vitamin B12 [cytosol_0]
   Genes: Flavobacterium_sp._S21_bc17__testmultiplegenomes.RAST.CDS.756 or Flavobacterium_sp._S21_bc17__testmultiplegenomes.RAST.CDS.755 or Flavobacterium_sp._S21_bc17__testmultiplegenomes.RAST.CDS.754

42. choline transport via proton symport (periplasm)
   H+ [extracellular_0] + Choline [extracellular_0] <=> H+ [cytosol_0] + Choline [cytosol_0]
   Genes: Flavobacterium_sp._S21_bc17__testmultiplegenomes.RAST.CDS.1001

43. Methanol diffusion
   Methanol [extracellular_0] <=> Methanol [cytosol_0]
   Genes: unknown gene

44. Potassium uptake, EC 1.A.1.-.-
   K+ [cytosol_0] => K+ [extracellular_0]
   Genes: Flavobacterium_sp._S21_bc17__testmultiplegenomes.RAST.CDS.957 or Flavobacterium_sp._S21_bc17__testmultiplegenomes.RAST.CDS.3441 or Flavobacterium_sp._S21_bc17__testmultiplegenomes.RAST.CDS.936 or Flavobacterium_sp._S21_bc17__testmultiplegenomes.RAST.CDS.1309

45. Adenosylcobalamin transport via ABC system (periplasm), EC 3.6.3.33
   H2O [cytosol_0] + ATP [cytosol_0] + Calomide [extracellular_0] => ADP [cytosol_0] + Phosphate [cytosol_0] + H+ [cytosol_0] + Calomide [cytosol_0]
   Genes: Flavobacterium_sp._S21_bc17__testmultiplegenomes.RAST.CDS.755 or Flavobacterium_sp._S21_bc17__testmultiplegenomes.RAST.CDS.756 or Flavobacterium_sp._S21_bc17__testmultiplegenomes.RAST.CDS.754

46. D-alanyl-D-alanine (DalaDala) transport via ABC system (periplasm), EC 3.6.3.23
   H2O [cytosol_0] + ATP [cytosol_0] + Ala-Ala [extracellular_0] => ADP [cytosol_0] + Phosphate [cytosol_0] + H+ [cytosol_0] + Ala-Ala [cytosol_0]
   Genes: Flavobacterium_sp._S21_bc17__testmultiplegenomes.RAST.CDS.223 or Flavobacterium_sp._S21_bc17__testmultiplegenomes.RAST.CDS.2906 or Flavobacterium_sp._S21_bc17__testmultiplegenomes.RAST.CDS.2481 or Flavobacterium_sp._S21_bc17__testmultiplegenomes.RAST.CDS.3814

47. glycine transport in/out via proton symport, EC 2.A.3.1.-
   H+ [extracellular_0] + Glycine [extracellular_0] <=> Glycine [cytosol_0] + H+ [cytosol_0]
   Genes: unknown gene

48. TYRt6, EC 2.A.3.1.-
   H+ [extracellular_0] + L-Tyrosine [extracellular_0] <=> L-Tyrosine [cytosol_0] + H+ [cytosol_0]
   Genes: unknown gene

49. L-tryptophan transport in via proton symport, EC 2.A.3.1.-
   L-Tryptophan [extracellular_0] + H+ [extracellular_0] <=> H+ [cytosol_0] + L-Tryptophan [cytosol_0]
   Genes: unknown gene

50. L-methionine reversible transport via proton symport
   H+ [extracellular_0] + L-Methionine [extracellular_0] <=> H+ [cytosol_0] + L-Methionine [cytosol_0]
   Genes: unknown gene

51. Nicotinate transport Plasma membrane
   Niacin [extracellular_0] <=> Niacin [cytosol_0]
   Genes: unknown gene

52. Branched chain amino acid:H+ symporter (Isoleucine)
   H+ [extracellular_0] + L-Isoleucine [extracellular_0] <=> L-Isoleucine [cytosol_0] + H+ [cytosol_0]
   Genes: unknown gene

53. HISt2
   L-Histidine [extracellular_0] + H+ [extracellular_0] <=> L-Histidine [cytosol_0] + H+ [cytosol_0]
   Genes: unknown gene

54. L lysine transport out via proton antiport reversible
   H+ [extracellular_0] + L-Lysine [cytosol_0] <=> H+ [cytosol_0] + L-Lysine [extracellular_0]
   Genes: unknown gene

55. Heme transport via ABC system
   Heme [extracellular_0] + H2O [cytosol_0] + ATP [cytosol_0] <=> H+ [cytosol_0] + ADP [cytosol_0] + Phosphate [cytosol_0] + Heme [cytosol_0]
   Genes: unknown gene

56. Pantothenate reversible transport via proton symport
   H+ [extracellular_0] + PAN [extracellular_0] <=> PAN [cytosol_0] + H+ [cytosol_0]
   Genes: unknown gene

57. SERt2, EC 2.A.42.-.-
   L-Serine [extracellular_0] + H+ [extracellular_0] <=> L-Serine [cytosol_0] + H+ [cytosol_0]
   Genes: unknown gene

58. THRt2
   L-Threonine [extracellular_0] + H+ [extracellular_0] <=> H+ [cytosol_0] + L-Threonine [cytosol_0]
   Genes: unknown gene

59. spermidine transport in via proton antiport
   H+ [extracellular_0] + Spermidine [cytosol_0] <=> H+ [cytosol_0] + Spermidine [extracellular_0]
   Genes: unknown gene

60. L-alanine transport in via proton symport
   H+ [extracellular_0] + L-Alanine [extracellular_0] <=> L-Alanine [cytosol_0] + H+ [cytosol_0]
   Genes: unknown gene

61. Biotin uptake
   H+ [extracellular_0] + BIOT [extracellular_0] <=> BIOT [cytosol_0] + H+ [cytosol_0]
   Genes: unknown gene

62. L-proline transport in via proton symport
   H+ [extracellular_0] + L-Proline [extracellular_0] <=> H+ [cytosol_0] + L-Proline [cytosol_0]
   Genes: unknown gene

63. Transport of putrescine extracellular
   H+ [extracellular_0] + Putrescine [extracellular_0] <=> Putrescine [cytosol_0] + H+ [cytosol_0]
   Genes: unknown gene

64. ARGt2
   H+ [extracellular_0] + L-Arginine [extracellular_0] <=> L-Arginine [cytosol_0] + H+ [cytosol_0]
   Genes: unknown gene

65. PHEt6, EC 2.A.3.1.-
   L-Phenylalanine [extracellular_0] + H+ [extracellular_0] <=> H+ [cytosol_0] + L-Phenylalanine [cytosol_0]
   Genes: unknown gene

66. Thiamine transporter
   H+ [extracellular_0] + Thiamin [extracellular_0] <=> H+ [cytosol_0] + Thiamin [cytosol_0]
   Genes: unknown gene

67. riboflavin transport in via proton symport
   Riboflavin [extracellular_0] + H+ [extracellular_0] <=> Riboflavin [cytosol_0] + H+ [cytosol_0]
   Genes: unknown gene

68. Branched chain amino acid:H+ symporter (Leucine)
   H+ [extracellular_0] + L-Leucine [extracellular_0] <=> L-Leucine [cytosol_0] + H+ [cytosol_0]
   Genes: unknown gene

69. L-asparagine transport in via proton symport
   H+ [extracellular_0] + L-Asparagine [extracellular_0] <=> L-Asparagine [cytosol_0] + H+ [cytosol_0]
   Genes: unknown gene

70. Pyridoxal transport
   Pyridoxal [extracellular_0] <=> Pyridoxal [cytosol_0]
   Genes: unknown gene

71. folate transport via proton simport
   H+ [extracellular_0] + Folate [extracellular_0] <=> H+ [cytosol_0] + Folate [cytosol_0]
   Genes: unknown gene

72. L-glutamine reversible transport via proton symport
   L-Glutamine [extracellular_0] + H+ [extracellular_0] <=> H+ [cytosol_0] + L-Glutamine [cytosol_0]
   Genes: unknown gene

73. Aspartate-H+ symport
   H+ [extracellular_0] + L-Aspartate [extracellular_0] <=> L-Aspartate [cytosol_0] + H+ [cytosol_0]
   Genes: unknown gene

74. L-cysteine reversible transport via proton symport
   L-Cysteine [extracellular_0] + H+ [extracellular_0] <=> L-Cysteine [cytosol_0] + H+ [cytosol_0]
   Genes: unknown gene

75. S adenosylmethionine permease SAM3
   H+ [extracellular_0] + S-Adenosyl-L-methionine [extracellular_0] <=> H+ [cytosol_0] + S-Adenosyl-L-methionine [cytosol_0]
   Genes: unknown gene

76. L-valine transport in via proton symport
   L-Valine [extracellular_0] + H+ [extracellular_0] <=> H+ [cytosol_0] + L-Valine [cytosol_0]
   Genes: unknown gene

77. calcium transport in/out via proton antiporter, EC 2.A.19.-.-
   H+ [cytosol_0] + Ca2+ [extracellular_0] => Ca2+ [cytosol_0] + H+ [extracellular_0]
   Genes: unknown gene

78. 1,2 diacylglycerol transport via flipping (periplasm to cytoplasm, n-C18:0)
   1,2-Diacyl-sn-glycerol dioctadecanoyl [extracellular_0] => 1,2-Diacyl-sn-glycerol dioctadecanoyl [cytosol_0]
   Genes: unknown gene

79. ZN2t4
   Zn2+ [extracellular_0] + H+ [cytosol_0] + K+ [cytosol_0] => Zn2+ [cytosol_0] + K+ [extracellular_0] + H+ [extracellular_0]
   Genes: unknown gene

80. Copper transporting ATPase, EC 3.6.3.-, 3.6.3.4, 3.A.3.-.-
   H2O [cytosol_0] + ATP [cytosol_0] + Cu2+ [cytosol_0] => ADP [cytosol_0] + Phosphate [cytosol_0] + Cu2+ [extracellular_0] + H+ [cytosol_0]
   Genes: Flavobacterium_sp._S21_bc17__testmultiplegenomes.RAST.CDS.1205 or Flavobacterium_sp._S21_bc17__testmultiplegenomes.RAST.CDS.3224 or Flavobacterium_sp._S21_bc17__testmultiplegenomes.RAST.CDS.1576 or Flavobacterium_sp._S21_bc17__testmultiplegenomes.RAST.CDS.2584 or Flavobacterium_sp._S21_bc17__testmultiplegenomes.RAST.CDS.1537 or Flavobacterium_sp._S21_bc17__testmultiplegenomes.RAST.CDS.1517 or Flavobacterium_sp._S21_bc17__testmultiplegenomes.RAST.CDS.1572 or Flavobacterium_sp._S21_bc17__testmultiplegenomes.RAST.CDS.1509 or Flavobacterium_sp._S21_bc17__testmultiplegenomes.RAST.CDS.1518 or Flavobacterium_sp._S21_bc17__testmultiplegenomes.RAST.CDS.935

81. Copper transport via ABC system
   H2O [cytosol_0] + ATP [cytosol_0] + Cu2+ [extracellular_0] => ADP [cytosol_0] + Phosphate [cytosol_0] + Cu2+ [cytosol_0] + H+ [cytosol_0]
   Genes: Flavobacterium_sp._S21_bc17__testmultiplegenomes.RAST.CDS.3224 or Flavobacterium_sp._S21_bc17__testmultiplegenomes.RAST.CDS.1205 or Flavobacterium_sp._S21_bc17__testmultiplegenomes.RAST.CDS.1572 or Flavobacterium_sp._S21_bc17__testmultiplegenomes.RAST.CDS.935 or Flavobacterium_sp._S21_bc17__testmultiplegenomes.RAST.CDS.1518 or Flavobacterium_sp._S21_bc17__testmultiplegenomes.RAST.CDS.1509 or Flavobacterium_sp._S21_bc17__testmultiplegenomes.RAST.CDS.1576 or Flavobacterium_sp._S21_bc17__testmultiplegenomes.RAST.CDS.2584 or Flavobacterium_sp._S21_bc17__testmultiplegenomes.RAST.CDS.1517 or Flavobacterium_sp._S21_bc17__testmultiplegenomes.RAST.CDS.1537

82. Na plus glutamate symport
   L-Glutamate [extracellular_0] + Na+ [extracellular_0] <=> L-Glutamate [cytosol_0] + Na+ [cytosol_0]
   Genes: Flavobacterium_sp._S21_bc17__testmultiplegenomes.RAST.CDS.1212

83. GLUt2
   H+ [cytosol_0] + L-Glutamate [cytosol_0] => L-Glutamate [extracellular_0] + H+ [extracellular_0]
   Genes: unknown gene

84. Mg2 plus importing ATPase, EC 3.6.3.2, 7.2.2.m
   H2O [cytosol_0] + ATP [cytosol_0] + Mg [extracellular_0] => ADP [cytosol_0] + Phosphate [cytosol_0] + H+ [cytosol_0] + Mg [cytosol_0]
   Genes: unknown gene

85. magnesium transport in/out via permease (no H+), EC 1.A.35.-.-
   Mg [cytosol_0] <=> Mg [extracellular_0]
   Genes: Flavobacterium_sp._S21_bc17__testmultiplegenomes.RAST.CDS.2506 or Flavobacterium_sp._S21_bc17__testmultiplegenomes.RAST.CDS.613

Genes: Flavobacterium_sp._S21_bc17__testmultiplegenomes.RAST.CDS.1053, Flavobacterium_sp._S21_bc17__testmultiplegenomes.RAST.CDS.2357, Flavobacterium_sp._S21_bc17__testmultiplegenomes.RAST.CDS.1066, Flavobacterium_sp._S21_bc17__testmultiplegenomes.RAST.CDS.2252, Flavobacterium_sp._S21_bc17__testmultiplegenomes.RAST.CDS.3403, Flavobacterium_sp._S21_bc17__testmultiplegenomes.RAST.CDS.3402, Flavobacterium_sp._S21_bc17__testmultiplegenomes.RAST.CDS.3399, Flavobacterium_sp._S21_bc17__testmultiplegenomes.RAST.CDS.1248, Flavobacterium_sp._S21_bc17__testmultiplegenomes.RAST.CDS.3502, Flavobacterium_sp._S21_bc17__testmultiplegenomes.RAST.CDS.80, Flavobacterium_sp._S21_bc17__testmultiplegenomes.RAST.CDS.3400, Flavobacterium_sp._S21_bc17__testmultiplegenomes.RAST.CDS.3401, Flavobacterium_sp._S21_bc17__testmultiplegenomes.RAST.CDS.23, Flavobacterium_sp._S21_bc17__testmultiplegenomes.RAST.CDS.21, Flavobacterium_sp._S21_bc17__testmultiplegenomes.RAST.CDS.17, Flavobacterium_sp._S21_bc17__testmultiplegenomes.RAST.CDS.16, Flavobacterium_sp._S21_bc17__testmultiplegenomes.RAST.CDS.12, Flavobacterium_sp._S21_bc17__testmultiplegenomes.RAST.CDS.19, Flavobacterium_sp._S21_bc17__testmultiplegenomes.RAST.CDS.24, Flavobacterium_sp._S21_bc17__testmultiplegenomes.RAST.CDS.13, Flavobacterium_sp._S21_bc17__testmultiplegenomes.RAST.CDS.20, Flavobacterium_sp._S21_bc17__testmultiplegenomes.RAST.CDS.15, Flavobacterium_sp._S21_bc17__testmultiplegenomes.RAST.CDS.22, Flavobacterium_sp._S21_bc17__testmultiplegenomes.RAST.CDS.18, Flavobacterium_sp._S21_bc17__testmultiplegenomes.RAST.CDS.25, Flavobacterium_sp._S21_bc17__testmultiplegenomes.RAST.CDS.14, Flavobacterium_sp._S21_bc17__testmultiplegenomes.RAST.CDS.1205, Flavobacterium_sp._S21_bc17__testmultiplegenomes.RAST.CDS.3224, Flavobacterium_sp._S21_bc17__testmultiplegenomes.RAST.CDS.1576, Flavobacterium_sp._S21_bc17__testmultiplegenomes.RAST.CDS.2584, Flavobacterium_sp._S21_bc17__testmultiplegenomes.RAST.CDS.1537, Flavobacterium_sp._S21_bc17__testmultiplegenomes.RAST.CDS.1517, Flavobacterium_sp._S21_bc17__testmultiplegenomes.RAST.CDS.1572, Flavobacterium_sp._S21_bc17__testmultiplegenomes.RAST.CDS.1509, Flavobacterium_sp._S21_bc17__testmultiplegenomes.RAST.CDS.1518, Flavobacterium_sp._S21_bc17__testmultiplegenomes.RAST.CDS.935, Flavobacterium_sp._S21_bc17__testmultiplegenomes.RAST.CDS.2213, Flavobacterium_sp._S21_bc17__testmultiplegenomes.RAST.CDS.1046, Flavobacterium_sp._S21_bc17__testmultiplegenomes.RAST.CDS.1059, Flavobacterium_sp._S21_bc17__testmultiplegenomes.RAST.CDS.1058, Flavobacterium_sp._S21_bc17__testmultiplegenomes.RAST.CDS.2691, Flavobacterium_sp._S21_bc17__testmultiplegenomes.RAST.CDS.1232, Flavobacterium_sp._S21_bc17__testmultiplegenomes.RAST.CDS.2672, Flavobacterium_sp._S21_bc17__testmultiplegenomes.RAST.CDS.571, Flavobacterium_sp._S21_bc17__testmultiplegenomes.RAST.CDS.3315, Flavobacterium_sp._S21_bc17__testmultiplegenomes.RAST.CDS.2282, Flavobacterium_sp._S21_bc17__testmultiplegenomes.RAST.CDS.3918, Flavobacterium_sp._S21_bc17__testmultiplegenomes.RAST.CDS.2424, Flavobacterium_sp._S21_bc17__testmultiplegenomes.RAST.CDS.1468, Flavobacterium_sp._S21_bc17__testmultiplegenomes.RAST.CDS.3123, Flavobacterium_sp._S21_bc17__testmultiplegenomes.RAST.CDS.210, Flavobacterium_sp._S21_bc17__testmultiplegenomes.RAST.CDS.1298, Flavobacterium_sp._S21_bc17__testmultiplegenomes.RAST.CDS.1299, Flavobacterium_sp._S21_bc17__testmultiplegenomes.RAST.CDS.758, Flavobacterium_sp._S21_bc17__testmultiplegenomes.RAST.CDS.756, Flavobacterium_sp._S21_bc17__testmultiplegenomes.RAST.CDS.755, Flavobacterium_sp._S21_bc17__testmultiplegenomes.RAST.CDS.754, Flavobacterium_sp._S21_bc17__testmultiplegenomes.RAST.CDS.1212, Flavobacterium_sp._S21_bc17__testmultiplegenomes.RAST.CDS.223, Flavobacterium_sp._S21_bc17__testmultiplegenomes.RAST.CDS.2906, Flavobacterium_sp._S21_bc17__testmultiplegenomes.RAST.CDS.2481, Flavobacterium_sp._S21_bc17__testmultiplegenomes.RAST.CDS.3814, Flavobacterium_sp._S21_bc17__testmultiplegenomes.RAST.CDS.1987, Flavobacterium_sp._S21_bc17__testmultiplegenomes.RAST.CDS.2677, Flavobacterium_sp._S21_bc17__testmultiplegenomes.RAST.CDS.3335, Flavobacterium_sp._S21_bc17__testmultiplegenomes.RAST.CDS.2356, Flavobacterium_sp._S21_bc17__testmultiplegenomes.RAST.CDS.3491, Flavobacterium_sp._S21_bc17__testmultiplegenomes.RAST.CDS.682, Flavobacterium_sp._S21_bc17__testmultiplegenomes.RAST.CDS.1495, Flavobacterium_sp._S21_bc17__testmultiplegenomes.RAST.CDS.1496, Flavobacterium_sp._S21_bc17__testmultiplegenomes.RAST.CDS.1494, Flavobacterium_sp._S21_bc17__testmultiplegenomes.RAST.CDS.3843, Flavobacterium_sp._S21_bc17__testmultiplegenomes.RAST.CDS.3839, Flavobacterium_sp._S21_bc17__testmultiplegenomes.RAST.CDS.2506, Flavobacterium_sp._S21_bc17__testmultiplegenomes.RAST.CDS.613, Flavobacterium_sp._S21_bc17__testmultiplegenomes.RAST.CDS.1964, Flavobacterium_sp._S21_bc17__testmultiplegenomes.RAST.CDS.1001, Flavobacterium_sp._S21_bc17__testmultiplegenomes.RAST.CDS.957, Flavobacterium_sp._S21_bc17__testmultiplegenomes.RAST.CDS.3441, Flavobacterium_sp._S21_bc17__testmultiplegenomes.RAST.CDS.936, Flavobacterium_sp._S21_bc17__testmultiplegenomes.RAST.CDS.1309

Subsystem: Transport